Path2Models BMID000000141082: Taurine and hypotaurine metabolism
Organism: Melissococcus plutonius (strain ATCC 35311 / CIP 104052 / LMG 20360 / NCIMB 702443)
3 reactions and 5 genes.
The model assigns no subsystems; reactions are grouped by the KEGG pathway of their KEGG reaction, so a group may be only a fragment of its pathway. Arrows are two-way because the pipeline did not curate directions.

- CoA + acetyl phosphate(2-) <-> acetyl-CoA(4-) + phosphate in the intracellular. acetyl-CoA:phosphate acetyltransferase (EC 2.3.1.8), encoded by MPTP_0728 or MetaCyc_GH20_728_MONOMER.
- acetyl phosphate(2-) + ADP <-> acetate + ATP in the intracellular. ATP:acetate phosphotransferase (EC 2.7.2.1, 2.7.2.15), encoded by MPTP_1387 or MetaCyc_GH20_1387_MONOMER.
- H2O + L-alanine zwitterion + NAD(+) <-> H(+) + NADH(2-) + NH4(+) + pyruvate in the intracellular. L-Alanine:NAD+ oxidoreductase (deaminating) (EC 1.4.1.1), encoded by MPTP_0967.